Cardiolipin Biosynthesis CL(i-15:0/i-16:0/i-18:0/a-21:0) (PW545850)

Organism: Mus musculus
Category: Metabolic
Propagated by homology from PW466166

Summary:
Cardiolipin (CL) is an important component of the inner mitochondrial membrane where it constitutes about 20% of the total lipid composition. It is essential for the optimal function of numerous enzymes that are involved in mitochondrial energy metabolism (Wikipedia). Cardiolipin biosynthesis occurs mainly in the mitochondria, but there also exists an alternative synthesis route for CDP-diacylglycerol that takes place in the endoplasmic reticulum. This second route may supplement this pathway. All membrane-localized enzymes are coloured dark green in the image. First, dihydroxyacetone phosphate (or glycerone phosphate) from glycolysis is used by the cytosolic enzyme glycerol-3-phosphate dehydrogenase [NAD(+)] to synthesize sn-glycerol 3-phosphate. Second, the mitochondrial outer membrane enzyme glycerol-3-phosphate acyltransferase esterifies an acyl-group to the sn-1 position of sn-glycerol 3-phosphate to form 1-acyl-sn-glycerol 3-phosphate (lysophosphatidic acid or LPA). Third, the enzyme 1-acyl-sn-glycerol-3-phosphate acyltransferase converts LPA into phosphatidic acid (PA or 1,2-diacyl-sn-glycerol 3-phosphate) by esterifying an acyl-group to the sn-2 position of the glycerol backbone. PA is then transferred to the inner mitochondrial membrane to continue cardiolipin synthesis. Fourth, magnesium-dependent phosphatidate cytidylyltransferase catalyzes the conversion of PA into CDP-diacylglycerol. Fifth, CDP-diacylglycerol--glycerol-3-phosphate 3-phosphatidyltransferase synthesizes phosphatidylglycerophosphate (PGP). Sixth, phosphatidylglycerophosphatase and protein-tyrosine phosphatase dephosphorylates PGP to form phosphatidylglycerol (PG). Last, cardiolipin synthase catalyzes the synthesis of cardiolipin by transferring a phosphatidyl group from a second CDP-diacylglycerol to PG. It requires a divalent metal cation cofactor.

Reactions among these elements:
1. Dihydroxyacetone phosphate + NADH => Glycerol 3-phosphate + NAD; catalyst: Glycerol-3-phosphate dehydrogenase [NAD(+)], cytoplasmic (Gpd1)
2. Isopentadecanoyl-CoA + Glycerol 3-phosphate => Coenzyme A + LysoPA(i-15:0/0:0); catalyst: Glycerol-3-phosphate acyltransferase

Proteins:
Glycerol-3-phosphate dehydrogenase [NAD(+)], cytoplasmic (Gpd1, P13707); Glycerol-3-phosphate dehydrogenase [NAD(+)], cytoplasmic (Gpd1, Q5DTS5); 1-Acyl-sn-glycerol-3-phosphate acyltransferase epsilon (Agpat5, Q9D1E8); 1-acyl-sn-glycerol-3-phosphate acyltransferase epsilon (Agpat5, Q8CGN6); Phosphatidate cytidylyltransferase 2 (Cds2, Q99L43); Phosphatidate cytidylyltransferase 2 (Cds2, Q6NSU1); CDP-diacylglycerol--glycerol-3-phosphate 3-phosphatidyltransferase, mitochondrial (Pgs1, Q8BHF7); CDP-diacylglycerol--glycerol-3-phosphate 3-phosphatidyltransferase, mitochondrial (Pgs1, Q8R4R7); Phosphatidylglycerophosphatase and protein-tyrosine phosphatase 1 (Ptpmt1, Q66GT5); Phosphatidylglycerophosphatase and protein-tyrosine phosphatase 1 (Ptpmt1, Q9D622); Glycerol-3-phosphate acyltransferase; Cardiolipin synthase

Genes in the diagram:
Gpam, Crls1

Metabolites:
CDP-DG(i-15:0/i-16:0); CDP-DG(i-18:0/a-21:0); Coenzyme A; Cytidine monophosphate; Cytidine triphosphate; Dihydroxyacetone phosphate; Glycerol 3-phosphate; Hydrogen Ion; Isohexadecanoyl-CoA; Isopentadecanoyl-CoA; LysoPA(i-15:0/0:0); NAD; NADH; PG(16:0/16:0); Phosphate; Pyrophosphate; Water